# Homologous recombination - Aggregatibacter actinomycetemcomitans D7S-1
KEGG pathway aan03440
Organism: Aggregatibacter actinomycetemcomitans D7S-1 (Prokaryotes > Bacteria > other Gammaproteobacteria > Aggregatibacter)
Derived from the reference map by orthology, which does not show that the pathway is active here.
Class: Genetic Information Processing > Replication and repair

[Genes]
- D7S_00260: ssDNA exonuclease RecJ [K07462; EC 3.1.-.-]
- D7S_01112: single-stranded DNA-binding protein [K03111]
- D7S_01956: DNA replication protein RecF [K03629]
- recO (D7S_03005): DNA repair protein RecO [K03584]
- recR (D7S_01513): recombination protein RecR [K06187]
- D7S_01427: recombinase RecA [K03553]
- D7S_01384: DNA polymerase I [K02335; EC 2.7.7.7]
- D7S_00633: Holliday junction ATP-dependent DNA helicase RuvA [K03550]
- ruvB (D7S_00632): ATP-dependent DNA helicase RuvB [K03551; EC 5.6.2.4]
- ruvC (D7S_00634): Holliday junction resolvase [K01159; EC 3.1.21.10]
- D7S_01778: ATP-dependent DNA helicase RecG [K03655; EC 5.6.2.4]
- D7S_00115: exodeoxyribonuclease V subunit beta [K03582; EC 3.1.11.5]
- D7S_00615: exodeoxyribonuclease V subunit gamma [K03583; EC 3.1.11.5]
- D7S_00114: exodeoxyribonuclease V subunit alpha [K03581; EC 3.1.11.5]
- dnaE (D7S_00743): DNA polymerase III subunit alpha [K02337; EC 2.7.7.7]
- D7S_01957: DNA polymerase III subunit beta [K02338; EC 2.7.7.7]
- D7S_00153: DNA polymerase III subunit gamma/tau [K02343; EC 2.7.7.7]
- D7S_01123: DNA polymerase III subunit delta [K02340; EC 2.7.7.7]
- D7S_01619: DNA polymerase III subunit delta' [K02341; EC 2.7.7.7]
- D7S_00507: DNA polymerase III subunit epsilon [K02342; EC 2.7.7.7]
- D7S_00566: DNA polymerase III subunit chi [K02339; EC 2.7.7.7]
- D7S_00612: DNA polymerase III subunit psi [K02344; EC 2.7.7.7]
- D7S_01073: primosomal protein N' [K04066; EC 5.6.2.4]
- D7S_02905: primosomal replication protein N [K02686]
- D7S_00654: primosomal replication protein N [K04067]
